Valine, leucine and isoleucine degradation in Blautia hydrogenotrophica DSM 10507
Subsystem of . (ModelSEED/MicrobiomeNotebooks), a genome-scale metabolic model of Blautia hydrogenotrophica DSM 10507. It holds 5 reactions and 4 genes.
The model file names no subsystems; reactions are grouped by the subsystem or pathway that their identifiers have in BiGG, VMH, KEGG or MetaCyc, so a group may be only a fragment of its pathway.

1. Propanoyl-CoA:carbon-dioxide ligase (ADP-forming) (rxn01355_c0), EC 6.4.1.3
   ATP + Propionyl-CoA + H2CO3 → ADP + Phosphate + H+ + D-methylmalonyl-CoA  (cytosol)
   Genes: CIHHOC_08720

2. L-Isoleucine:2-oxoglutarate aminotransferase (rxn01575_c0), EC 2.6.1.42
   2-Oxoglutarate + L-Isoleucine ⇌ L-Glutamate + 3MOP  (cytosol)
   Genes: CIHHOC_02600 or CIHHOC_08725

3. L-Valine:2-oxoglutarate aminotransferase (rxn00903_c0), EC 2.6.1.42, 2.6.1.6
   2-Oxoglutarate + L-Valine ⇌ L-Glutamate + 3-Methyl-2-oxobutanoate  (cytosol)
   Genes: CIHHOC_02600 or CIHHOC_08725

4. L-Leucine:2-oxoglutarate aminotransferase (rxn00806_c0), EC 2.6.1.42, 2.6.1.6, 2.6.1.67
   2-Oxoglutarate + L-Leucine ⇌ L-Glutamate + 4MOP  (cytosol)
   Genes: CIHHOC_02600 or CIHHOC_08725

5. L-leucine:NAD+ oxidoreductase(deaminating) (rxn00804_c0), EC 1.4.1.9
   H2O + NAD + L-Leucine ⇌ NADH + NH3 + H+ + 4MOP  (cytosol)
   Genes: CIHHOC_01040